A KEGG organism pathway
Organism: Acinetobacter baumannii AB030 (Prokaryotes > Bacteria > other Gammaproteobacteria > Acinetobacter)
Projected from a reference pathway through KEGG orthologs, so not all of it need apply to this organism.

## Interactions and regulation (reference wiring, genes placed by orthology)
- IX87_11275 [MMAB] activates Cob(II)alamin by binding.

## Genes
- IX87_00675: methionine synthase [K00548; EC 2.1.1.13]
- IX87_11275: ATP--cobalamin adenosyltransferase [K00798; EC 2.5.1.17]

This pathway is Cobalamin transport and metabolism - Acinetobacter baumannii AB030.
KEGG pathway abau04980
Class: Organismal Systems > Digestive system
